Path2Models BMID000000140823: N-Glycan biosynthesis
Organism: Hyperthermus butylicus (strain DSM 5456 / JCM 9403)
3 reactions and 3 genes.
The model assigns no subsystems; reactions are grouped by the KEGG pathway of their KEGG reaction, so a group may be only a fragment of its pathway. Arrows are two-way because the pipeline did not curate directions.

1. R05976_c (MNXR36248_i), EC 2.4.99.18
   Dolichyl diphosphate + MNXM9288 <-> Protein asparagine + MNXM9308  (intracellular)
   Genes: HBUT_RS06290 [Hbut_1205]

2. UDP-N-acetyl-D-glucosamine:dolichyl-phosphate N-acetyl-D-glucosamine phosphotransferase (MNXR35552_i), EC 2.7.8.15
   UDP-N-acetyl-alpha-D-glucosamine(2-) + Dolichyl phosphate <-> UMP(2-) + N-Acetyl-D-glucosaminyldiphosphodolichol  (intracellular)
   Genes: HBUT_RS07485 [Hbut_1432]

3. GDPmannose:dolichyl-phosphate O-beta-D-mannosyltransferase (MNXR59218_i), EC 2.4.1.83
   H(+) + GDP-alpha-D-mannose + Dolichyl phosphate <-> Dolichyl phosphate D-mannose + GDP(2-)  (intracellular)
   Genes: HBUT_RS04015 [Hbut_0763]

Genes: HBUT_RS06290, HBUT_RS07485, HBUT_RS04015